One subsystem of lane122s000544_bin.1.s (franciscozorrilla/soil_auxo), a genome-scale metabolic model of an organism or community that the file does not name: 29 reactions and 15 genes.
The model file names no subsystems; reactions are grouped by the subsystem or pathway that their identifiers have in BiGG, VMH, KEGG or MetaCyc, so a group may be only a fragment of its pathway.

reaction | equation | compartment | EC | gene rule | PMID
Acetyl-CoA acyltransferase (hexadecanoyl-CoA), (r) | 3-Oxooctadecanoyl-CoA + Coenzyme A ⇌ Acetyl-CoA + Palmitoyl-CoA (n-C16:0CoA) | cytosol | - | NODE_2_length_1020987_cov_112_926153_665 | -
Acetyl-CoA C-acetyltransferase | 2 Acetyl-CoA ⇌ Acetoacetyl-CoA + Coenzyme A | cytosol | 2.3.1.9 | NODE_2_length_1020987_cov_112_926153_665 or NODE_4_length_224704_cov_143_460336_63 | -
Acetyl-CoA C-acyltransferase (butanoyl-CoA) (r) | Acetyl-CoA + Butanoyl-CoA ⇌ 3-Oxohexanoyl-CoA + Coenzyme A | cytosol | 2.3.1.16, 2.3.1.9 | NODE_2_length_1020987_cov_112_926153_665 or NODE_7_length_171941_cov_135_889895_103 | -
3-hydroxyacyl-CoA dehydrogenase (3-oxohexanoyl-CoA) | 3-Oxohexanoyl-CoA + H+ + Nicotinamide adenine dinucleotide - reduced ⇌ (S)-3-Hydroxyhexanoyl-CoA + Nicotinamide adenine dinucleotide | cytosol | 1.1.1.211, 1.1.1.35 | NODE_7_length_171941_cov_135_889895_104 | -
3-hydroxyacyl-CoA dehydratase (3-hydroxyhexanoyl-CoA) | (S)-3-Hydroxyhexanoyl-CoA ⇌ H2O + Trans-Hex-2-enoyl-CoA | cytosol | 4.2.1.17, 4.2.1.74 | NODE_1_length_2128098_cov_95_834538_1506 or NODE_3_length_522466_cov_129_572600_454 or NODE_9_length_161662_cov_121_311879_30 | -
Acetyl-CoA C-acyltransferase (hexanoyl-CoA) (r) | Acetyl-CoA + Hexanoyl-CoA (n-C6:0CoA) ⇌ 3-Oxooctanoyl-CoA + Coenzyme A | cytosol | 2.3.1.9 | NODE_2_length_1020987_cov_112_926153_665 or NODE_7_length_171941_cov_135_889895_103 | -
3-hydroxyacyl-CoA dehydrogenase (3-oxooctanoyl-CoA) | 3-Oxooctanoyl-CoA + H+ + Nicotinamide adenine dinucleotide - reduced ⇌ (S)-3-Hydroxyoctanoyl-CoA + Nicotinamide adenine dinucleotide | cytosol | 1.1.1.211, 1.1.1.35 | NODE_7_length_171941_cov_135_889895_104 | -
3-hydroxyacyl-CoA dehydratase (3-hydroxyoctanoyl-CoA) | (S)-3-Hydroxyoctanoyl-CoA ⇌ H2O + Trans-Oct-2-enoyl-CoA | cytosol | 4.2.1.17, 4.2.1.74 | NODE_1_length_2128098_cov_95_834538_1506 or NODE_3_length_522466_cov_129_572600_454 or NODE_9_length_161662_cov_121_311879_30 | -
Acetyl-CoA C-acyltransferase (octanoyl-CoA) (r) | Acetyl-CoA + Octanoyl-CoA (n-C8:0CoA) ⇌ 3-Oxodecanoyl-CoA + Coenzyme A | cytosol | 2.3.1.16, 2.3.1.9 | NODE_2_length_1020987_cov_112_926153_665 or NODE_7_length_171941_cov_135_889895_103 | -
3-hydroxyacyl-CoA dehydrogenase (3-oxodecanoyl-CoA) | 3-Oxodecanoyl-CoA + H+ + Nicotinamide adenine dinucleotide - reduced ⇌ (S)-3-Hydroxydecanoyl-CoA + Nicotinamide adenine dinucleotide | cytosol | 1.1.1.211, 1.1.1.35 | NODE_7_length_171941_cov_135_889895_104 | -
3-hydroxyacyl-CoA dehydratase (3-hydroxydecanoyl-CoA) | (S)-3-Hydroxydecanoyl-CoA ⇌ Trans-Dec-2-enoyl-CoA + H2O | cytosol | 4.2.1.17, 4.2.1.74 | NODE_1_length_2128098_cov_95_834538_1506 or NODE_3_length_522466_cov_129_572600_454 or NODE_9_length_161662_cov_121_311879_30 | -
Acetyl-CoA C-acyltransferase (decanoyl-CoA) (r) | Acetyl-CoA + Decanoyl-CoA (n-C10:0CoA) ⇌ 3-Oxododecanoyl-CoA + Coenzyme A | cytosol | 2.3.1.9 | NODE_2_length_1020987_cov_112_926153_665 | -
3-hydroxyacyl-CoA dehydrogenase (3-oxododecanoyl-CoA) | 3-Oxododecanoyl-CoA + H+ + Nicotinamide adenine dinucleotide - reduced ⇌ (S)-3-Hydroxydodecanoyl-CoA + Nicotinamide adenine dinucleotide | cytosol | 1.1.1.211, 1.1.1.35 | NODE_7_length_171941_cov_135_889895_104 | -
3-hydroxyacyl-CoA dehydratase (3-hydroxydodecanoyl-CoA) | (S)-3-Hydroxydodecanoyl-CoA ⇌ Trans-Dodec-2-enoyl-CoA + H2O | cytosol | 4.2.1.17, 4.2.1.74 | NODE_9_length_161662_cov_121_311879_30 | -
Acetyl-CoA C-acyltransferase (dodecanoyl-CoA) (r) | Acetyl-CoA + Dodecanoyl-CoA (n-C12:0CoA) ⇌ 3-Oxotetradecanoyl-CoA + Coenzyme A | cytosol | 2.3.1.16, 2.3.1.9 | NODE_2_length_1020987_cov_112_926153_665 | -
3-hydroxyacyl-CoA dehydrogenase (3-oxotetradecanoyl-CoA) | 3-Oxotetradecanoyl-CoA + H+ + Nicotinamide adenine dinucleotide - reduced ⇌ (S)-3-Hydroxytetradecanoyl-CoA + Nicotinamide adenine dinucleotide | cytosol | 1.1.1.211, 1.1.1.35 | NODE_7_length_171941_cov_135_889895_104 | -
3-hydroxyacyl-CoA dehydratase (3-hydroxytetradecanoyl-CoA) | (S)-3-Hydroxytetradecanoyl-CoA ⇌ H2O + Trans-Tetradec-2-enoyl-CoA | cytosol | 4.2.1.17, 4.2.1.74 | NODE_1_length_2128098_cov_95_834538_1506 or NODE_3_length_522466_cov_129_572600_454 or NODE_9_length_161662_cov_121_311879_30 | -
3-cis-2-trans-enoyl-CoA isomerase | Tetradecenoyl-CoA (n-C14:1CoA) ⇌ Trans-Tetradec-2-enoyl-CoA | cytosol | 5.3.3.8 | NODE_9_length_161662_cov_121_311879_30 | -
Acetyl-CoA C-acyltransferase (tetradecanoyl-CoA) (r) | Acetyl-CoA + Tetradecanoyl-CoA (n-C14:0CoA) ⇌ 3-Oxohexadecanoyl-CoA + Coenzyme A | cytosol | 2.3.1.155, 2.3.1.16, 2.3.1.9 | NODE_2_length_1020987_cov_112_926153_665 or NODE_7_length_171941_cov_135_889895_103 | -
3-hydroxyacyl-CoA dehydrogenase (3-oxohexadecanoyl-CoA) | 3-Oxohexadecanoyl-CoA + H+ + Nicotinamide adenine dinucleotide - reduced ⇌ (S)-3-Hydroxyhexadecanoyl-CoA + Nicotinamide adenine dinucleotide | cytosol | 1.1.1.211, 1.1.1.35 | NODE_7_length_171941_cov_135_889895_104 | -
3-hydroxyacyl-CoA dehydratase (3-hydroxyhexadecanoyl-CoA) | (S)-3-Hydroxyhexadecanoyl-CoA ⇌ H2O + Trans-Hexadec-2-enoyl-CoA | cytosol | 4.2.1.17, 4.2.1.74 | NODE_1_length_2128098_cov_95_834538_1506 or NODE_3_length_522466_cov_129_572600_454 or NODE_9_length_161662_cov_121_311879_30 | -
3-cis-2-trans-enoyl-CoA isomerase | Hexadecenoyl-CoA (n-C16:1CoA) ⇌ Trans-Hexadec-2-enoyl-CoA | cytosol | 5.3.3.8 | NODE_9_length_161662_cov_121_311879_30 | -
Acetyl-CoA carboxylase | Acetyl-CoA + ATP + Bicarbonate → ADP + H+ + Malonyl CoA + Phosphate | cytosol | 6.4.1.2 | NODE_1_length_2128098_cov_95_834538_1503 or (NODE_1_length_2128098_cov_95_834538_591 and NODE_2_length_1020987_cov_112_926153_832 and NODE_2_length_1020987_cov_112_926153_833 and NODE_3_length_522466_cov_129_572600_374 and NODE_3_length_522466_cov_129_572600_375) | -
Malonyl-CoA-ACP transacylase | Acyl carrier protein + Malonyl CoA ⇌ Coenzyme A + Malonyl-[acyl-carrier protein] | cytosol | 2.3.1.-, 2.3.1.0, 2.3.1.39, 2.3.1.85, 2.3.1.86 | NODE_2_length_1020987_cov_112_926153_476 or NODE_9_length_161662_cov_121_311879_133 or (NODE_2_length_1020987_cov_112_926153_476 and NODE_9_length_161662_cov_121_311879_133) | -
Acetyl-CoA C-acyltransferase (3-oxovaleryl-CoA) | Acetyl-CoA + Propanoyl-CoA ⇌ 3-Ocopentanoyl-CoA + Coenzyme A | cytosol | - | NODE_2_length_1020987_cov_112_926153_665 | -
3-cis-2-trans-enoyl-CoA isomerase | Octadecenoyl-CoA (n-C18:1CoA) ⇌ Trans-Octadec-2-enoyl-CoA | cytosol | 5.3.3.8 | NODE_9_length_161662_cov_121_311879_30 | -
3-hydroxyacyl-CoA dehydratase (3-hydroxyoctadecanoyl-CoA) | (S)-3-Hydroxyoctadecanoyl-CoA ⇌ H2O + Trans-Octadec-2-enoyl-CoA | cytosol | 4.2.1.134, 4.2.1.17 | NODE_9_length_161662_cov_121_311879_30 | -
3-hydroxyacyl-CoA dehydratase (3-hydroxybutanoyl-CoA) | (S)-3-Hydroxybutanoyl-CoA ⇌ Crotonoyl-CoA + H2O | cytosol | 4.2.1.150, 4.2.1.17, 4.2.1.55 | NODE_9_length_161662_cov_121_311879_30 | -
3-hydroxyacyl-CoA dehydratase (3-hydroxypentanoyl-CoA) | 3-Hydroxypentoyl-CoA ⇌ H2O + Pent-2-enoyl-CoA | cytosol | - | NODE_9_length_161662_cov_121_311879_30 | -

Genes: NODE_2_length_1020987_cov_112_926153_665, NODE_4_length_224704_cov_143_460336_63, NODE_7_length_171941_cov_135_889895_103, NODE_1_length_2128098_cov_95_834538_1503, NODE_1_length_2128098_cov_95_834538_591, NODE_2_length_1020987_cov_112_926153_832, NODE_2_length_1020987_cov_112_926153_833, NODE_3_length_522466_cov_129_572600_374, NODE_3_length_522466_cov_129_572600_375, NODE_9_length_161662_cov_121_311879_30, NODE_1_length_2128098_cov_95_834538_1506, NODE_3_length_522466_cov_129_572600_454, NODE_7_length_171941_cov_135_889895_104, NODE_2_length_1020987_cov_112_926153_476, NODE_9_length_161662_cov_121_311879_133

Subsystem: Membrane Lipid Metabolism